Yersinia pestis CO92 SEED model (ModelSEED/ProjectNotebooks): Reactions with no subsystem (part 4 of 5)
Organism: Yersinia pestis CO92
866 reactions and 519 genes.

- NADH + H+ + 11-methyl-trans-dodec-2-enoyl-ACP → NAD + 11-methyl-dodecanoyl-ACP in the cytosol. 11-methyl-trans-dodec-2-enoyl-ACP:NAD+ oxidoreductase (A-specific) (EC 1.3.1.0), encoded by GAP FILLING.
- H+ + Malonyl-acyl-carrierprotein- + 11-methyl-dodecanoyl-ACP → CO2 + ACP + 13-methyl-3-oxo-tetra-decanoyl-ACP in the cytosol. 11-methyl-dodecanoyl-ACP:malonyl-[acyl-carrier-protein] C-acyltransferase (decarboxylating) (EC 2.3.1.0), encoded by peg.1694 and peg.1698.
- NADPH + H+ + 13-methyl-3-oxo-tetra-decanoyl-ACP ⇌ NADP + 13-methyl-3-hydroxy-tetra-decanoyl-ACP in the cytosol. 13-methyl-3-oxo-tetra-decanoyl-ACP:NADP+ oxidoreductase (EC 1.1.1.0), encoded by peg.1696.
- 13-methyl-3-hydroxy-tetra-decanoyl-ACP ⇌ H2O + 13-methyl-trans-tetra-dec-2-enoyl-ACP in the cytosol. 13-methyl-3-hydroxy-tetra-decanoyl-ACP hydro-lyase (EC 4.2.1.0), encoded by peg.1184.
- NADPH + H+ + 13-methyl-trans-tetra-dec-2-enoyl-ACP → NADP + 13-methyl-tetra-decanoyl-ACP in the cytosol. 13-methyl-trans-tetra-dec-2-enoyl-ACP:NADP+ oxidoreductase (A-specific) (EC 1.3.1.0), encoded by GAP FILLING.
- H+ + Malonyl-acyl-carrierprotein- + 13-methyl-tetra-decanoyl-ACP → CO2 + ACP + 15-methyl-3-oxo-hexa-decanoyl-ACP in the cytosol. 13-methyl-tetra-decanoyl-ACP:malonyl-[acyl-carrier-protein] C-acyltransferase (decarboxylating) (EC 2.3.1.0), encoded by peg.1694 and peg.1698.
- NADPH + H+ + 15-methyl-3-oxo-hexa-decanoyl-ACP ⇌ NADP + 15-methyl-3-hydroxy-hexa-decanoyl-ACP in the cytosol. 15-methyl-3-oxo-hexa-decanoyl-ACP:NADP+ oxidoreductase (EC 1.1.1.0), encoded by peg.1696.
- 15-methyl-3-hydroxy-hexa-decanoyl-ACP ⇌ H2O + 15-methyl-trans-hexa-dec-2-enoyl-ACP in the cytosol. 15-methyl-3-hydroxy-hexa-decanoyl-ACP hydro-lyase (EC 4.2.1.0), encoded by peg.1184.
- NADPH + H+ + 15-methyl-trans-hexa-dec-2-enoyl-ACP → NADP + 15-methyl-hexa-decanoyl-ACP in the cytosol. 15-methyl-trans-hexa-dec-2-enoyl-ACP:NADP+ oxidoreductase (A-specific) (EC 1.3.1.0), encoded by GAP FILLING.
- NADPH + H+ + 4-methyl-3-oxo-pentanoyl-ACP ⇌ NADP + 4-methyl-3-hydroxy-pentanoyl-ACP in the cytosol. 4-methyl-3-oxo-pentanoyl-ACP:NADP+ oxidoreductase (EC 1.1.1.0), encoded by peg.1696.
- 4-methyl-3-hydroxy-pentanoyl-ACP ⇌ H2O + 4-methyl-trans-pent-2-enoyl-ACP in the cytosol. 4-methyl-3-hydroxy-pentanoyl-ACP hydro-lyase (EC 4.2.1.0), encoded by peg.1184.
- L-Serine + CDP-1,2-diisoheptadecanoylglycerol → CMP + H+ + Diisoheptadecanoylphosphatidylserine in the cytosol. isoheptadecanoyl-CDPdiacylglycerol-serine O-phosphatidyltransferase (EC 2.7.8.8), encoded by peg.3259.
- NH3 [extracellular] ⇌ NH3 [cytosol]. Ammonia transport via diffusion, encoded by peg.3133.
- H2O + Heme + Farnesyldiphosphate ⇌ PPi + hemeO in the cytosol. Heme O synthase (EC 2.5.1.-), encoded by peg.3159.
- H2O [cytosol] + ATP [cytosol] + L-Arabinose [extracellular] → ADP [cytosol] + Phosphate [cytosol] + H+ [cytosol] + L-Arabinose [cytosol]. L-Arabinose-ABC transport, encoded by (peg.2308 and peg.2309 and peg.2310) or (peg.2526 and peg.2527).
- H2O [cytosol] + ATP [cytosol] + met-L-ala-L [extracellular] → ADP [cytosol] + Phosphate [cytosol] + H+ [cytosol] + met-L-ala-L [cytosol]. Dipeptide transport via ABC system (met-ala) (EC 3.A.1.5.-), encoded by (peg.1385 and peg.1386) or (peg.2241 and peg.2242 and peg.2243 and peg.2244 and peg.2245) or peg.3140 or (peg.3953 and peg.3954 and peg.3955 and peg.3956 and peg.3957).
- H2O [cytosol] + ATP [cytosol] + L-Glutamine [extracellular] → ADP [cytosol] + Phosphate [cytosol] + L-Glutamine [cytosol] + H+ [cytosol]. L-Glutamine-ABC transport (EC 3.6.3.21, 7.4.2.1), encoded by peg.2562 and peg.2563 and peg.2564.
- NADH + O2 + H+ + 4-Hydroxyphenylacetate → H2O + NAD + Homoprotocatechuate in the cytosol. 4-hydroxyphenylacetate,NADH:oxygen oxidoreductase (3-hydroxylating) (EC 1.14.13.3), encoded by peg.1852.
- H2O [cytosol] + ATP [cytosol] + L-Valine [extracellular] → ADP [cytosol] + Phosphate [cytosol] + H+ [cytosol] + L-Valine [cytosol]. L-Valine-ABC transport (EC 3.6.3.22), encoded by peg.3767 and peg.3768 and peg.3769 and peg.3770.
- H+ [extracellular] + L-Valine [extracellular] ⇌ H+ [cytosol] + L-Valine [cytosol]. L-valine transport in via proton symport, encoded by peg.3192.
- H2O [cytosol] + ATP [cytosol] + Ala-Leu [extracellular] → ADP [cytosol] + Phosphate [cytosol] + H+ [cytosol] + Ala-Leu [cytosol]. Dipeptide transport via ABC system (ala-leu) (EC 3.6.3.23, 3.A.1.5.-), encoded by (peg.1385 and peg.1386) or (peg.2241 and peg.2242 and peg.2243 and peg.2244 and peg.2245) or peg.3140 or (peg.3953 and peg.3954 and peg.3955 and peg.3956 and peg.3957).
- H2O [cytosol] + ATP [cytosol] + Thyminose [extracellular] → ADP [cytosol] + Phosphate [cytosol] + H+ [cytosol] + Thyminose [cytosol]. Deoxyribose transport via ABC system (EC 3.6.3.17), encoded by (peg.1089 and peg.1090 and peg.189) or (peg.1089 and peg.1090 and peg.3591) or (peg.189 and peg.1893 and peg.1895 and peg.1896) or (peg.189 and peg.3297 and peg.3298 and peg.3300) or (peg.189 and peg.3919 and peg.3920 and peg.3921) or (peg.189 and peg.995 and peg.996) or (peg.1893 and peg.1895 and peg.1896 and peg.3591) or (peg.3297 and peg.3298 and peg.3300 and peg.3591) or (peg.3591 and peg.3919 and peg.3920 and peg.3921) or (peg.3591 and peg.995 and peg.996).
- H2O [cytosol] + ATP [cytosol] + BET [extracellular] → ADP [cytosol] + Phosphate [cytosol] + H+ [cytosol] + BET [cytosol]. Betaine-ABC transport (EC 3.A.1.12.-), encoded by peg.2683 and peg.2684 and peg.2685.
- H+ [extracellular] + BET [extracellular] ⇌ H+ [cytosol] + BET [cytosol]. betaine (glycine betaine) transport in/out via proton symport (EC 2.A.1.6.-), encoded by peg.2544.
- Mg [extracellular] → Mg [cytosol]. magnesium transport in/out via permease (no H+) (EC 1.A.35.-.-), encoded by peg.3801.
- NADPH + H+ + ALCTT ⇌ NADP + 2,3-Dihydroxy-isovalerate in the cytosol. 2,3-Dihydroxy-3-methylbutanoate:NADP+ oxidoreductase (isomerizing) (EC 1.1.1.86), encoded by peg.3850.
- H2O [cytosol] + ATP [cytosol] + Gly-Cys [extracellular] → ADP [cytosol] + Phosphate [cytosol] + Gly-Cys [cytosol]. Gly-Cys ABC transporters (EC 3.A.1.5.-), encoded by (peg.1385 and peg.1386) or (peg.2241 and peg.2242 and peg.2243 and peg.2244 and peg.2245) or peg.3140 or (peg.3953 and peg.3954 and peg.3955 and peg.3956 and peg.3957).
- NADH [cytosol] + NADP [cytosol] + 2 H+ [extracellular] ⇌ NAD [cytosol] + NADPH [cytosol] + 2 H+ [cytosol]. NAD(P) transhydrogenase (EC 1.6.1.1), encoded by (peg.2355 and peg.2356) or peg.3875.
- H2O [cytosol] + ATP [cytosol] + L-methionine R-oxide [extracellular] → ADP [cytosol] + Phosphate [cytosol] + H+ [cytosol] + L-methionine R-oxide [cytosol]. L-methionine R-oxide transport via ABC system, encoded by (peg.1201 and peg.1202 and peg.1203) or (peg.1428 and peg.1429 and peg.1430).
- H+ [extracellular] + Choline [extracellular] → H+ [cytosol] + Choline [cytosol]. choline transport via proton symport, encoded by peg.1293 or peg.2544.
- H2O [cytosol] + ATP [cytosol] + 2 Citrate [extracellular] + fe3 [extracellular] → ADP [cytosol] + Phosphate [cytosol] + H+ [cytosol] + 2 Citrate [cytosol] + fe3 [cytosol]. iron (III) dicitrate transport via ABC system, encoded by peg.1422 or peg.3977.
- O2 + 4 H+ + 4 Fe2+ ⇌ 2 H2O + 4 fe3 in the cytosol. Fe(II):oxygen oxidoreductase (EC 1.16.3.1), encoded by peg.2560.
- H2O [cytosol] + ATP [cytosol] + L-Leucine [extracellular] → ADP [cytosol] + Phosphate [cytosol] + H+ [cytosol] + L-Leucine [cytosol]. L-Leucine-ABC transport (EC 3.6.3.22), encoded by peg.3767 and peg.3768 and peg.3769 and peg.3770 and peg.3771.
- H+ [extracellular] + HYXN [extracellular] ⇌ H+ [cytosol] + HYXN [cytosol]. Hypoxanthine ion-coupled transport, encoded by peg.4044.
- ATP + H+ + Lipoate ⇌ PPi + Lipoyl-AMP in the cytosol. ATP:lipoate adenylyltransferase (EC 2.7.7.63), encoded by peg.2463.
- H2O + 2',3'-Cyclic GMP → Gp in the cytosol. 2',3'-Cyclic GMP 3'-nucleotidohydrolase (EC 3.1.4.16), encoded by peg.3505.
- ATP + H2CO3 + AIR → ADP + Phosphate + H+ + 5'-Phosphoribosyl-4-carboxy-5-aminoimidazole in the cytosol. NCAIR synthetase and NCAIR mutase, encoded by peg.3082 and peg.3083.
- H+ [extracellular] + L-Rhamnose [extracellular] ⇌ H+ [cytosol] + L-Rhamnose [cytosol]. L-rhamnose transport via proton symport, encoded by peg.500.
- ADP [cytosol] + Phosphate [cytosol] + 4 H+ [extracellular] ⇌ H2O [cytosol] + ATP [cytosol] + 3 H+ [cytosol]. ATP synthase (four protons for one ATP) (EC 3.6.3.14), encoded by peg.3918 or (peg.4057 and peg.4058 and peg.4059 and peg.4060 and peg.4061 and peg.4062 and peg.4063 and peg.4064 and peg.4065).
- ATP + Sedoheptulose7-phosphate ⇌ ADP + Sedoheptulose 1,7-bisphosphate in the cytosol. ATP:Sedoheptulose 7-phosphate 1-phosphotransferase (EC 2.7.1.11), encoded by peg.258.
- H2O [cytosol] + ATP [cytosol] + Vitamin B12 [extracellular] → ADP [cytosol] + Phosphate [cytosol] + H+ [cytosol] + Vitamin B12 [cytosol]. Vitamin ABC transport, encoded by peg.2472 and peg.2474 and peg.3363.
- L-Serine [extracellular] + H+ [extracellular] ⇌ L-Serine [cytosol] + H+ [cytosol]. SERt2 (EC 2.A.42.-.-), encoded by peg.1432 or peg.1939 or peg.445.
- NADPH + 2 O2 + 2 NO ⇌ NADP + H+ + 2 Nitrate in the cytosol. nitric oxide, NADPH2:oxygen oxidoreductase (EC 1.14.12.17), encoded by peg.2928.
- NADH + 2 O2 + 2 NO ⇌ NAD + H+ + 2 Nitrate in the cytosol. nitric oxide, NAD(P)H2:oxygen oxidoreductase (EC 1.14.12.17), encoded by peg.2928.
- 2 H+ + Nitrate → H2O + Nitrite in the cytosol. rxn00574, spontaneous (no gene).
- H+ [extracellular] + Inosine [extracellular] ⇌ H+ [cytosol] + Inosine [cytosol]. INSt2r, encoded by peg.2993 and peg.597.
- H2O [cytosol] + ATP [cytosol] + K+ [extracellular] → ADP [cytosol] + Phosphate [cytosol] + H+ [cytosol] + K+ [cytosol]. Potassium ABC transporter (EC 3.6.3.10, 3.6.3.12, 7.2.2.d), encoded by peg.2724 and peg.2725 and peg.2726.
- H2O [cytosol] + ATP [cytosol] + Fe(III)dicitrate [extracellular] → ADP [cytosol] + Phosphate [cytosol] + H+ [cytosol] + Fe(III)dicitrate [cytosol]. Fe(III)dicitrate-ABC transport (EC 3.6.3.34, 7.2.2.r), encoded by peg.1422.
- 2 H+ [extracellular] + L-Malate [extracellular] ⇌ 2 H+ [cytosol] + L-Malate [cytosol]. Malate transport via proton symport (2 H), encoded by peg.3948.
- H2O [cytosol] + ATP [cytosol] + methanesulfonate [extracellular] → ADP [cytosol] + Phosphate [cytosol] + H+ [cytosol] + methanesulfonate [cytosol]. methanesulfonate transport via ABC system, encoded by peg.3595 and peg.3597 and peg.3598.
- O2 + flavin_mononucleotide reduced_C17H22N4O9P + methanesulfonate → H2O + FMN + Formaldehyde + Sulfite in the cytosol. FMNH2-dependent monooxygenase (methanesulfonate) (EC 1.14.14.34), encoded by peg.3596.
- NADPH + FMN + H+ → NADP + flavin_mononucleotide reduced_C17H22N4O9P in the cytosol. FMNH2:NADP+ oxidoreductase (EC 1.5.1.29), encoded by peg.3594.
- O2 + flavin_mononucleotide reduced_C17H22N4O9P + Sulfoacetate → H2O + Glyoxalate + FMN + Sulfite in the cytosol. FMNH2-dependent monooxygenase (sulfoacetate), encoded by peg.3596.
- NADP + Glycolate ⇌ NADPH + Glyoxalate + H+ in the cytosol. Glycolate:NADP+ oxidoreductase (EC 1.1.1.79), encoded by GAP FILLING.
- NADH + FMN + H+ → NAD + flavin_mononucleotide reduced_C17H22N4O9P in the cytosol. FMNH2:NAD+ oxidoreductase (EC 1.5.1.29), encoded by peg.3594.
- O2 + flavin_mononucleotide reduced_C17H22N4O9P + hexanesulfonate → H2O + FMN + Sulfite + hexanal in the cytosol. FMN-dependent monooxygenase (hexanesulfonate), encoded by peg.3596.
- O2 + Taurine + flavin_mononucleotide reduced_C17H22N4O9P → H2O + FMN + Sulfite + Aminoacetaldehyde in the cytosol. FMN-dependent monooxygenase (taurine) (EC 1.14.14.5), encoded by peg.3596.
- O2 + flavin_mononucleotide reduced_C17H22N4O9P + Isethionate → H2O + FMN + Sulfite + Glycolaldehyde in the cytosol. FMNH2-dependent monooxygenase (EC 1.14.14.5), encoded by peg.3596.
- H2O + NAD + Glycolaldehyde ⇌ NADH + 2 H+ + Glycolate in the cytosol. glycolaldehyde:NAD+ oxidoreductase (EC 1.2.1.21), encoded by GAP FILLING.
- O2 + flavin_mononucleotide reduced_C17H22N4O9P + ethanesulfonate → H2O + FMN + Acetaldehyde + Sulfite in the cytosol. FMNH2-dependent monooxygenase (ethanesulfonate), encoded by peg.3596.
- O2 + flavin_mononucleotide reduced_C17H22N4O9P + butanesulfonate → H2O + FMN + Sulfite + Butanal in the cytosol. FMNH2-dependent monooxygenase (butanesulfonate) (EC 1.14.14.5), encoded by peg.3596.
- H2O [cytosol] + ATP [cytosol] + Phosphate [extracellular] ⇌ ADP [cytosol] + 2 Phosphate [cytosol] + H+ [cytosol]. Orthophosphate-ABC transport (EC 3.6.3.27, 3.A.1.7.-, 7.3.2.1), encoded by (peg.2857 and peg.2859) or peg.3193 or (peg.4051 and peg.4053 and peg.4054).
- PAN [extracellular] + Na+ [extracellular] ⇌ PAN [cytosol] + Na+ [cytosol]. Pantothenate sodium symporter, encoded by peg.3628.
- H+ + hexadecanoyl-acp + Malonyl-acyl-carrierprotein- → CO2 + ACP + 3-Oxooctodecanoyl-ACP in the cytosol. 3-Oxooctodecanoyl-ACP:malonyl-[acyl-carrier-protein] C-acyltransferase (decarboxylating) (EC 2.3.1.0), encoded by peg.1694 and peg.1698.
- NADPH + H+ + 3-Oxooctodecanoyl-ACP ⇌ NADP + 3-Hydroxyoctodecanoyl-ACP in the cytosol. 3-Hydroxyoctodecanoyl-ACP:NADP+ oxidoreductase (EC 1.1.1.0), encoded by peg.1696.
- 3-Hydroxyoctodecanoyl-ACP ⇌ H2O + trans-Octodec-2-enoyl-ACP in the cytosol. trans-Octodec-2-enoyl-ACP hydro-lyase (EC 4.2.1.0), encoded by peg.1184.
- NADH + H+ + trans-Octodec-2-enoyl-ACP → NAD + Octodecanoyl-ACP in the cytosol. trans-Octodec-2-enoyl-ACP:NAD+ oxidoreductase (A-specific) (EC 1.3.1.0), encoded by GAP FILLING.
- H2O [cytosol] + ATP [cytosol] + Fe2+ [extracellular] → ADP [cytosol] + Phosphate [cytosol] + H+ [cytosol] + Fe2+ [cytosol]. iron (II) transport via ABC system, encoded by peg.304.
- (S)-3-Hydroxytetradecanoyl-CoA ⇌ H2O + (2E)-Tetradecenoyl-CoA in the cytosol. (S)-3-Hydroxytetradecanoyl-CoA hydro-lyase (EC 4.2.1.17), encoded by (peg.1562 and peg.1563) or peg.2780 or peg.3731.
- NADH + H+ + (2E)-Tetradecenoyl-CoA → NAD + Myristoyl-CoA in the cytosol. acyl-CoA dehydrogenase (tetradecanoyl-CoA) (EC 1.3.99.3), encoded by peg.3232.
- Arsenite [cytosol] ⇌ Arsenite [extracellular]. arsenite transporter via uniport, encoded by peg.3326.
- H2O + UDP-glucose → Glucose-1-phosphate + UMP in the cytosol. UDPglucose pyrophosphohydrolase (EC 3.6.1.8), encoded by peg.4233 and peg.4234.
- CTP + Glucose-1-phosphate ⇌ PPi + CDP-glucose in the cytosol. CTP:D-glucose-1-phosphate cytidylyltransferase (EC 2.7.7.33), encoded by peg.3109.
- CDP-glucose → H2O + CDP-4-dehydro-6-deoxy-D-glucose in the cytosol. CDPglucose 4,6-hydro-lyase (EC 4.2.1.45), encoded by peg.4240.
- Phosphate + H+ + Glycogen ⇌ Glucose-1-phosphate + glycogen(n-1) in the cytosol. cpd00155 phosphorylase (EC 2.4.1.1), encoded by peg.3895.
- ADPglucose + glycogen(n-1) ⇌ ADP + Glycogen in the cytosol. glycogen synthase (ADPGlc) (EC 2.4.1.21), encoded by peg.3896.
- H+ + Malonyl-acyl-carrierprotein- + 4-methyl-pentanoyl-ACP → CO2 + ACP + 6-methyl-3-oxo-heptanoyl-ACP in the cytosol. 4-methyl-pentanoyl-ACP:malonyl-[acyl-carrier-protein] C-acyltransferase (decarboxylating) (EC 2.3.1.0), encoded by peg.1694 and peg.1698.
- NADPH + H+ + 6-methyl-3-oxo-heptanoyl-ACP ⇌ NADP + 6-methyl-3-hydroxy-heptanoyl-ACP in the cytosol. 6-methyl-3-oxo-heptanoyl-ACP:NADP+ oxidoreductase (EC 1.1.1.0), encoded by peg.1696.
- 6-methyl-3-hydroxy-heptanoyl-ACP ⇌ H2O + 6-methyl-trans-hept-2-enoyl-ACP in the cytosol. 6-methyl-3-hydroxy-heptanoyl-ACP hydro-lyase (EC 4.2.1.0), encoded by peg.1184.
- H2O [cytosol] + ATP [cytosol] + Gly-Tyr [extracellular] → ADP [cytosol] + Phosphate [cytosol] + Gly-Tyr [cytosol]. Gly-Try ABC transporters (EC 3.A.1.5.-), encoded by (peg.1385 and peg.1386) or (peg.2241 and peg.2242 and peg.2243 and peg.2244 and peg.2245) or peg.3140 or (peg.3953 and peg.3954 and peg.3955 and peg.3956 and peg.3957).
- H2O [cytosol] + ATP [cytosol] + Sulfate [extracellular] → ADP [cytosol] + Phosphate [cytosol] + Sulfate [cytosol] + H+ [cytosol]. Sulfate-ABC transport (EC 3.6.3.25), encoded by peg.3001 or (peg.3020 and peg.3021 and peg.3022 and peg.3023).
- H2O + ATP + GTP + Sulfate ⇌ Phosphate + PPi + GDP + APS in the cytosol. Sulfate adenyltransferase (EC 2.7.7.4), encoded by peg.3344 and peg.3345.
- Sulfate [extracellular] + H+ [extracellular] ⇌ Sulfate [cytosol] + H+ [cytosol]. sulfate transport in via proton symport (EC 2.A.53.-.-), encoded by UNIVERSAL.
- NAD + CoA + 3-Oxo-2-methylpropanoate ⇌ NADH + CO2 + Propionyl-CoA in the cytosol. 2-Methyl-3-oxopropanoate:NAD+ oxidoreductase (CoA-propanoylating) (EC 1.2.1.27), encoded by peg.2621.
- ATP + CoA + Propionate ⇌ ADP + Phosphate + Propionyl-CoA in the cytosol. Propanoate:CoA ligase (ADP-forming) (EC 6.2.1.13), encoded by peg.419.
- NADH [cytosol] + 4.5 H+ [cytosol] + Ubiquinone-8 [cytosol] ⇌ NAD [cytosol] + 3.5 H+ [extracellular] + Ubiquinol-8 [cytosol]. NADH dehydrogenase (ubiquinone-8 & 3.5 protons) (EC 1.6.5.3), encoded by peg.2590 and peg.2591 and peg.2592 and peg.2593 and peg.2594 and peg.2595 and peg.2596 and peg.2597 and peg.2598 and peg.2599 and peg.2600 and peg.2601 and peg.2602.
- H+ [extracellular] + Cytidine [extracellular] ⇌ H+ [cytosol] + Cytidine [cytosol]. Cytidine ion-coupled transport, encoded by peg.2993 and peg.597.
- GTP + Cytidine ⇌ GDP + CMP in the cytosol. GTP:cytidine 5'-phosphotransferase (EC 2.7.1.48), encoded by peg.1626.
- UTP + Cytidine ⇌ UDP + CMP in the cytosol. UTP:cytidine 5'-phosphotransferase (EC 2.7.1.48), encoded by peg.1626.
- ATP + Cytidine ⇌ ADP + CMP in the cytosol. ATP:cytidine 5'-phosphotransferase (EC 2.7.1.48), encoded by peg.1626.
- ATP + CoA + H+ + fa1 → PPi + AMP + fa1coa in the cytosol. FACOAL140(ISO) (EC 6.2.1.3), encoded by peg.2142 or peg.695.
- H+ [extracellular] + Phenylpropanoate [extracellular] ⇌ H+ [cytosol] + Phenylpropanoate [cytosol]. 3-phenylpropionate transport via proton symport, reversible, encoded by peg.2924.
- H+ [extracellular] + Deoxyguanosine [extracellular] ⇌ H+ [cytosol] + Deoxyguanosine [cytosol]. deoxyguanosine transport in via proton symport, encoded by peg.2993 and peg.597.
- H2O [cytosol] + ATP [cytosol] + Isethionate [extracellular] → ADP [cytosol] + Phosphate [cytosol] + H+ [cytosol] + Isethionate [cytosol]. Isethionate transport via ABC system, encoded by peg.3595 and peg.3597 and peg.3598.
- H2O + 1,3-Bisphospho-D-glycerate → Phosphate + 2 H+ + 3-Phosphoglycerate in the cytosol. 3-Phospho-D-glyceroyl phosphate phosphohydrolase (EC 3.6.1.7), encoded by peg.1553.
- NADH + H+ + Ubiquinone-8 → NAD + Ubiquinol-8 in the cytosol. NADH dehydrogenase (ubiquinone-8 ) (EC 1.6.5.3), encoded by peg.1714.
- H2O [cytosol] + ATP [cytosol] + gly-glu-L [extracellular] → ADP [cytosol] + Phosphate [cytosol] + H+ [cytosol] + gly-glu-L [cytosol]. Dipeptide transport via ABC system (gly-glu), encoded by (peg.1385 and peg.1386) or (peg.2241 and peg.2242 and peg.2243 and peg.2244 and peg.2245) or peg.3140 or (peg.3953 and peg.3954 and peg.3955 and peg.3956 and peg.3957).
- H2O [cytosol] + ATP [cytosol] + Spermidine [extracellular] → ADP [cytosol] + Phosphate [cytosol] + H+ [cytosol] + Spermidine [cytosol]. Spermidine-ABC transport (EC 3.6.3.31), encoded by peg.1442 and peg.1443 and peg.1444 and peg.1445 and peg.2865 and peg.2866 and peg.2867 and peg.2870.
- Mn2+ [extracellular] + H+ [extracellular] → Mn2+ [cytosol] + H+ [cytosol]. manganese transport in via proton symport (EC 2.A.55.-.-), encoded by peg.2992.
- Formate [extracellular] + H+ [extracellular] ⇌ Formate [cytosol] + H+ [cytosol]. formate transport in via proton symport, encoded by peg.1493.
- Formate [cytosol] + 3 H+ [cytosol] + Ubiquinone-8 [cytosol] → CO2 [cytosol] + 2 H+ [extracellular] + Ubiquinol-8 [cytosol]. formate dehydrogenase (quinone-8: 2 protons) (EC 1.2.2.1), encoded by peg.4001 and peg.4002 and peg.4290 and peg.508.
- H2O + 3 H+ + Allophanate → 2 CO2 + 2 NH3 in the cytosol. Urea-1-carboxylate amidohydrolase (EC 3.5.1.54), encoded by peg.2732 and peg.4219.
- H2O [cytosol] + ATP [cytosol] + Mn2+ [extracellular] → ADP [cytosol] + Phosphate [cytosol] + Mn2+ [cytosol] + H+ [cytosol]. Manganese-ABC transport (EC 3.6.3.35, 3.A.1.15.-, 7.2.2.c), encoded by peg.2489 and peg.2490 and peg.2491 and peg.2492.
- H2O [cytosol] + ATP [cytosol] + Molybdate [extracellular] → ADP [cytosol] + Phosphate [cytosol] + H+ [cytosol] + Molybdate [cytosol]. molybdate transport via ABC system (EC 3.6.3.29, 3.A.1.8.-), encoded by peg.1270 and peg.1271 and peg.1272.
- H2O2 + 2 GSH → 2 H2O + Oxidized glutathione in the cytosol. Glutathione:hydrogen-peroxide oxidoreductase (EC 1.11.1.9), encoded by peg.2473.
- NADP + 2 GSH ⇌ NADPH + H+ + Oxidized glutathione in the cytosol. glutathione:NADP+ oxidoreductase (EC 1.8.1.7), encoded by peg.3933.
- H+ [extracellular] + Glucuronate [extracellular] ⇌ H+ [cytosol] + Glucuronate [cytosol]. glucuronate transport in via proton symport (EC 2.A.1.14.-), encoded by peg.735.
- H2O [cytosol] + ATP [cytosol] + Sulfoacetate [extracellular] → ADP [cytosol] + Phosphate [cytosol] + H+ [cytosol] + Sulfoacetate [cytosol]. sulfoacetate transport via ABC system, encoded by peg.3595 and peg.3597 and peg.3598.
- NAD + (S)-3-Hydroxyhexadecanoyl-CoA ⇌ NADH + H+ + 3-Oxopalmitoyl-CoA in the cytosol. (S)-3-Hydroxyhexadecanoyl-CoA:NAD+ oxidoreductase (EC 1.1.1.35), encoded by peg.2780 or peg.3731.
- H+ [extracellular] + D-Serine [extracellular] ⇌ H+ [cytosol] + D-Serine [cytosol]. D-serine transport in/out via proton symport (EC 2.A.3.1.-), encoded by peg.1939.
- H+ + Tartrate → CO2 + Glycerate in the cytosol. (R,R)-Tartrate carboxy-lyase (EC 4.1.1.73), encoded by peg.2546.
- H+ [extracellular] + Uridine [extracellular] ⇌ H+ [cytosol] + Uridine [cytosol]. Uridine ion-coupled transport, encoded by peg.2993 and peg.597.
- H2O [cytosol] + ATP [cytosol] + Glycerol-3-phosphate [extracellular] → ADP [cytosol] + Phosphate [cytosol] + H+ [cytosol] + Glycerol-3-phosphate [cytosol]. sn-Glycerol ABC transport (EC 3.6.3.20, 7.6.2.j), encoded by peg.3756 and peg.3757 and peg.3758 and peg.3759.
- H2O [cytosol] + ATP [cytosol] + L-Histidine [extracellular] → ADP [cytosol] + Phosphate [cytosol] + H+ [cytosol] + L-Histidine [cytosol]. L-Histidine-ABC transport (EC 3.6.3.21), encoded by peg.2807 and peg.2808 and peg.2809 and peg.2810.
- H+ [extracellular] + K+ [cytosol] ⇌ H+ [cytosol] + K+ [extracellular]. potassium transport out via proton antiport (EC 2.A.37.-.-), encoded by peg.3728 or peg.406.
- NAD + (S)-Hydroxyoctanoyl-CoA ⇌ NADH + H+ + 3-Oxooctanoyl-CoA in the cytosol. (S)-Hydroxyoctanoyl-CoA:NAD+ oxidoreductase (EC 1.1.1.35), encoded by peg.2780 or peg.3731.
- H2O + 4-Nitrophenyl phosphate → Phosphate + H+ + PNP in the cytosol. 4-Nitrophenyl phosphate phosphohydrolase (EC 3.1.3.1), encoded by peg.2351.
- ATP + CoA + H+ + fa4 → PPi + AMP + fa4coa in the cytosol. FACOAL150(anteiso) (EC 6.2.1.3), encoded by peg.2142 or peg.695.
- NAD + (3S)-3-Hydroxyadipyl-CoA ⇌ NADH + H+ + 3-Oxoadipyl-CoA in the cytosol. (S)-3-hydroxyacyl-CoA:NAD+ oxidoreductase (EC 1.1.1.35), encoded by peg.2780 or peg.3731.
- NAD + (S)-3-Hydroxydodecanoyl-CoA ⇌ NADH + H+ + 3-Oxododecanoyl-CoA in the cytosol. (S)-3-Hydroxydodecanoyl-CoA:NAD+ oxidoreductase (EC 1.1.1.35), encoded by peg.2780 or peg.3731.
- H2O [cytosol] + ATP [cytosol] + Cys-Gly [extracellular] → ADP [cytosol] + Phosphate [cytosol] + H+ [cytosol] + Cys-Gly [cytosol]. Dipeptide transport via ABC system (cgly) (EC 3.6.3.23, 3.A.1.5.-), encoded by (peg.1385 and peg.1386) or (peg.2241 and peg.2242 and peg.2243 and peg.2244 and peg.2245) or peg.3140 or (peg.3953 and peg.3954 and peg.3955 and peg.3956 and peg.3957).
- Arsenate [cytosol] → Arsenate [extracellular]. Arsenate transporter, encoded by peg.3326.
- NAD + Tartrate ⇌ NADH + H+ + Oxaloglycolate in the cytosol. tartrate dehydrogenase (EC 1.1.1.93), encoded by peg.2546.
- NAD + meso-Tartrate ⇌ NADH + H+ + Oxaloglycolate in the cytosol. meso-Tartaric acid:NAD+ oxidoreductase (EC 1.1.1.93), encoded by peg.2546.
- 24 UDP-N-acetylglucosamine + Palmitoyllipoteichoic acid (n=24), linked, unsubstituted ⇌ 24 UDP + Palmitoyllipoteichoic acid (n=24), linked, N-acetyl-D-glucosamine in the cytosol. palmitoyl-lipoteichoic acid synthesis (n=24), linked, N-acetylglucosamine substituted (EC 2.7.8.-), encoded by peg.3830.
- 24 UDP-N-acetylglucosamine + Myristoyllipoteichoic acid (n=24), linked, unsubstituted ⇌ 24 UDP + Myristoyllipoteichoic acid (n=24), linked, N-acetyl-D-glucosamine in the cytosol. myristoyl-lipoteichoic acid synthesis (n=24), linked, N-acetylglucosamine substituted (EC 2.7.8.-), encoded by peg.3830.
- ATP + CoA + H+ + fa3 → PPi + AMP + fa3coa in the cytosol. FACOAL150(ISO) (EC 6.2.1.3), encoded by peg.2142 or peg.695.
- H2O + DKDI → H+ + DKH in the cytosol. rxn03931 (EC 3.7.1.-), encoded by peg.2622.
- H+ [extracellular] + Thymidine [extracellular] ⇌ H+ [cytosol] + Thymidine [cytosol]. Thymidine ion-coupled transport, encoded by peg.2993 and peg.597.
- 24 UDP-N-acetylglucosamine + Anteisoheptadecanoyllipoteichoic acid (n=24), linked, unsubstituted ⇌ 24 UDP + Anteisoheptadecanoyllipoteichoic acid (n=24), linked, N-acetyl-D-glucosamine in the cytosol. anteisoheptadecanoyl-lipoteichoic acid synthesis (n=24), linked, N-acetylglucosamine substituted (EC 2.7.8.-), encoded by peg.3830.
- Isopentenyldiphosphate + Farnesyldiphosphate → PPi + Geranylgeranyl diphosphate in the cytosol. trans,trans-Farnesyl-diphosphate:isopentenyl-diphosphate (EC 2.5.1.29), encoded by peg.3167 or peg.3488.
- Isopentenyldiphosphate + Geranylgeranyl diphosphate → PPi + pendp in the cytosol. GGTT (EC 2.5.1.81), encoded by peg.3167 or peg.3488.
- Isopentenyldiphosphate + pendp → PPi + all-trans-Hexaprenyl diphosphate in the cytosol. PPTT (EC 2.5.1.33), encoded by peg.3167 or peg.3488.
- Isopentenyldiphosphate + all-trans-Hexaprenyl diphosphate → PPi + all-trans-Heptaprenyl diphosphate in the cytosol. trans-hexaprenyltranstransferase (EC 2.5.1.30), encoded by peg.3167 or peg.3488.
- Isopentenyldiphosphate + all-trans-Heptaprenyl diphosphate → PPi + Farnesylfarnesylgeraniol in the cytosol. rxn12008 (EC 2.5.1.-), encoded by peg.3167 or peg.3488.
- H+ + 1-4-Dihydroxy-2-naphthoate + Farnesylfarnesylgeraniol → CO2 + PPi + 2-Demethylmenaquinol 8 in the cytosol. 1,4-dihydroxy-2-naphthoate octaprenyltransferase (EC 2.5.1.74), encoded by peg.280.
- H+ + Malonyl-acyl-carrierprotein- + 12-methyl-tridecanoyl-ACP → CO2 + ACP + 14-methyl-3-oxo-pentadecanoyl-ACP in the cytosol. 12-methyl-tridecanoyl-ACP:malonyl-[acyl-carrier-protein] C-acyltransferase (decarboxylating) (EC 2.3.1.0), encoded by peg.1694 and peg.1698.
- NADPH + H+ + 14-methyl-3-oxo-pentadecanoyl-ACP ⇌ NADP + 14-methyl-3-hydroxy-pentadecanoyl-ACP in the cytosol. 14-methyl-3-oxo-pentadecanoyl-ACP:NADP+ oxidoreductase (EC 1.1.1.0), encoded by peg.1696.
- 14-methyl-3-hydroxy-pentadecanoyl-ACP ⇌ H2O + 14-methyl-trans-pentadec-2-enoyl-ACP in the cytosol. 14-methyl-3-hydroxy-pentadecanoyl-ACP hydro-lyase (EC 4.2.1.0), encoded by peg.1184.
- AMP + H+ + Triphosphate ⇌ ADP + PPi in the cytosol. adenylate kinase (Inorganic triphosphate) (EC 2.7.4.3), encoded by peg.3112.
- K+ [extracellular] ⇌ K+ [cytosol]. Potassium uptake (EC 1.A.1.-.-), encoded by peg.3120 or peg.527.
- H2O [cytosol] + ATP [cytosol] + ethanesulfonate [extracellular] → ADP [cytosol] + Phosphate [cytosol] + H+ [cytosol] + ethanesulfonate [cytosol]. ethanesulfonate transport via ABC system, encoded by peg.3595 and peg.3597 and peg.3598.
- H+ + H2CO3 ⇌ H2O + CO2 in the cytosol. Carbonic acid hydro-lyase (EC 4.2.1.1), encoded by peg.3385 or peg.959.
- H2O + dUMP → Phosphate + H+ + Deoxyuridine in the cytosol. 5'-nucleotidase (dUMP) (EC 3.1.3.5), encoded by peg.2348 or peg.3337 or (peg.4233 and peg.4234).
- H+ [extracellular] + Deoxyuridine [extracellular] ⇌ H+ [cytosol] + Deoxyuridine [cytosol]. deoxyuridine transport in via proton symport, encoded by peg.2993 and peg.597.
- H2O [cytosol] + ATP [cytosol] + ala-L-glu-L [extracellular] → ADP [cytosol] + Phosphate [cytosol] + H+ [cytosol] + ala-L-glu-L [cytosol]. Dipeptide transport via ABC system (ala-glu) (EC 3.A.1.5.-), encoded by (peg.1385 and peg.1386) or (peg.2241 and peg.2242 and peg.2243 and peg.2244 and peg.2245) or peg.3140 or (peg.3953 and peg.3954 and peg.3955 and peg.3956 and peg.3957).
- H2O [cytosol] + ATP [cytosol] + Gly-Gln [extracellular] → ADP [cytosol] + Phosphate [cytosol] + H+ [cytosol] + Gly-Gln [cytosol]. Dipeptide transport via ABC system (gly-gln) (EC 3.6.3.23, 3.A.1.5.-), encoded by (peg.1385 and peg.1386) or (peg.2241 and peg.2242 and peg.2243 and peg.2244 and peg.2245) or peg.3140 or (peg.3953 and peg.3954 and peg.3955 and peg.3956 and peg.3957).
- H2O [cytosol] + ATP [cytosol] + L-Methionine [extracellular] → ADP [cytosol] + Phosphate [cytosol] + L-Methionine [cytosol] + H+ [cytosol]. L-Methionine ABC transport (EC 3.6.3.22), encoded by (peg.1201 and peg.1202 and peg.1203) or (peg.1428 and peg.1429 and peg.1430).
- H+ [extracellular] + L-Isoleucine [extracellular] ⇌ H+ [cytosol] + L-Isoleucine [cytosol]. Branched chain amino acid:H+ symporter (Isoleucine), encoded by peg.3192.
- 24 UDP-N-acetylglucosamine + Isotetradecanoyllipoteichoic acid (n=24), linked, unsubstituted ⇌ 24 UDP + Isotetradecanoyllipoteichoic acid (n=24), linked, N-acetyl-D-glucosamine in the cytosol. isotetradecanoyl-lipoteichoic acid synthesis (n=24), linked, N-acetylglucosamine substituted (EC 2.7.8.-), encoded by peg.3830.
- ATP + L-Lyxulose ⇌ ADP + L-Xylulose 1-phosphate in the cytosol. ATP:L-rhamnulose 1-phosphotransferase (EC 2.7.1.5), encoded by peg.496.
- H2O [cytosol] + ATP [cytosol] + gly-asn-L [extracellular] → ADP [cytosol] + Phosphate [cytosol] + H+ [cytosol] + gly-asn-L [cytosol]. Dipeptide transport via ABC system (gly-asn) (EC 3.A.1.5.-), encoded by (peg.1385 and peg.1386) or (peg.2241 and peg.2242 and peg.2243 and peg.2244 and peg.2245) or peg.3140 or (peg.3953 and peg.3954 and peg.3955 and peg.3956 and peg.3957).
- NAD + (S)-Hydroxydecanoyl-CoA ⇌ NADH + H+ + 3-Oxodecanoyl-CoA in the cytosol. (S)-Hydroxydecanoyl-CoA:NAD+ oxidoreductase (EC 1.1.1.35), encoded by peg.2780 or peg.3731.
- ATP + CoA + H+ + fa12 → PPi + AMP + fa12coa in the cytosol. FACOAL170(anteiso) (EC 6.2.1.3), encoded by peg.2142 or peg.695.
- H2O [cytosol] + ATP [cytosol] + Cd2+ [cytosol] → ADP [cytosol] + Phosphate [cytosol] + H+ [cytosol] + Cd2+ [extracellular]. cadmium transport out via ABC system (EC 3.6.3.3, 3.6.3.46, 3.A.3.-.-), encoded by peg.3092 or peg.3784.
- H+ [extracellular] + K+ [extracellular] + Cd2+ [cytosol] ⇌ H+ [cytosol] + K+ [cytosol] + Cd2+ [extracellular]. cadminum transport out via antiport, encoded by peg.1258.
- H2O [cytosol] + ATP [cytosol] + Amylotriose [extracellular] → ADP [cytosol] + Phosphate [cytosol] + H+ [cytosol] + Amylotriose [cytosol]. Maltotriose transport via ABC system (EC 3.6.3.18), encoded by (peg.3678 and peg.3679 and peg.3681 and peg.3682 and peg.3683) or peg.987 or (peg.991 and peg.992 and peg.993 and peg.994).
- Ca2+ [cytosol] + H+ [extracellular] ⇌ Ca2+ [extracellular] + H+ [cytosol]. calcium transport in/out via proton antiporter (EC 2.A.19.-.-), encoded by peg.2033.
- UDP-N-acetylglucosamine + Phosphoenolpyruvate ⇌ Phosphate + H+ + UDP-N-acetylglucosamine enolpyruvate in the cytosol. Phosphoenolpyruvate:UDP-N-acetyl-D-glucosamine (EC 2.5.1.7), encoded by peg.3542.
- NADPH + H+ + UDP-N-acetylglucosamine enolpyruvate → NADP + UDP-MurNAc in the cytosol. UDP-N-acetylmuramate:NADP+ oxidoreductase (EC 1.1.1.158), encoded by peg.3726.
- H+ [extracellular] + Cytosine [extracellular] ⇌ H+ [cytosol] + Cytosine [cytosol]. cytosine transport in via proton symport, encoded by peg.1213.
- S-Dihydroorotate + Ubiquinone-8 → Orotate + Ubiquinol-8 in the cytosol. dihydoorotic acid dehydrogenase (quinone8) (EC 1.3.3.1), encoded by peg.1524.
- H+ + Malonyl-acyl-carrierprotein- + 6-methyl-heptanoyl-ACP → CO2 + ACP + 8-methyl-3-oxo-nonanoyl-ACP in the cytosol. 6-methyl-heptanoyl-ACP:malonyl-[acyl-carrier-protein] C-acyltransferase (decarboxylating) (EC 2.3.1.0), encoded by peg.1694 and peg.1698.